Galactose metabolism in Prevotella denticola DSM20614
Subsystem of AGORA 1.03 Prevotella denticola DSM20614, a genome-scale metabolic model of Prevotella denticola DSM20614. It holds 6 reactions and 6 genes.

reaction | equation | compartment | EC | gene rule | PMID
2-dehydro-3-deoxy-6-phosphogalactonate aldolase | 2-Dehydro-3-deoxy-D-galactonate 6-phosphate <-> Glyceraldehyde 3-phosphate + pyruvate | cytosol | 4.1.2.21, 4.1.2.55 | g.207238.CDS.751 | -
b-galactosidase | H2O + Lactose -> D-Galactose + D-glucose | cytosol | 3.2.1.108, 3.2.1.23 | (g.207238.CDS.1312 or g.207238.CDS.1345 or g.207238.CDS.738) or (g.207238.CDS.738 or g.207238.CDS.1312 or g.207238.CDS.1345) | -
Galactokinase | ATP + D-Galactose -> ADP + (2R,3R,4S,5R,6R)-3,4,5-trihydroxy-6-(hydroxymethyl)oxan-2-yl phosphate + H+ | cytosol | - | g.207238.CDS.405 | -
UDPglucose-Hexose-1-Phosphate Uridylyltransferase | (2R,3R,4S,5R,6R)-3,4,5-trihydroxy-6-(hydroxymethyl)oxan-2-yl phosphate + UDPglucose <-> D-Glucose 1-phosphate + UDP-D-galactose(2-) | cytosol | 2.7.7.12 | - | -
UTP-Glucose-1-Phosphate Uridylyltransferase | D-Glucose 1-phosphate + H+ + UTP <-> Diphosphate + UDPglucose | cytosol | - | unknown gene | -
UDPglucose 4-Epimerase | UDPglucose <-> UDP-D-galactose(2-) | cytosol | 5.1.3.2 | g.207238.CDS.1274 | -

Genes: g.207238.CDS.751, g.207238.CDS.405, g.207238.CDS.1312, g.207238.CDS.1345, g.207238.CDS.738, g.207238.CDS.1274